A KEGG organism pathway
Organism: Acinetobacter baumannii ZW85-1 (Prokaryotes > Bacteria > other Gammaproteobacteria > Acinetobacter)
Projected from a reference pathway through KEGG orthologs, so not all of it need apply to this organism.

## Genes
- P795_15970: type I secretion outer membrane protein [K12340]
- P795_4045: outer membrane protein [K12340]
- P795_15900: putative general secretion pathway protein [K02453]
- P795_15905: putative general secretion pathway protein [K02452]
- P795_15450: type II secretory pathway [K02455]
- P795_15445: general secretion pathway protein G [K02456]
- P795_9355: general secretion pathway protein G [K02456]
- P795_9350: general secretion pathway protein I precursor (PilD-dependent protein pddC) [K02458]
- P795_9345: general secretion pathway protein J precursor (PilD-dependent protein pddD) [K02459]
- P795_9340: General secretion pathway protein K [K02460]
- P795_5650: general secretion pathway protein L [K02461]
- P795_14340: Type II secretory pathway, ATPase PulE/Tfp pilus assembly pathway, ATPase PilB [K02454; EC 7.4.2.8]
- P795_5460: type II secretion system protein E [K02454; EC 7.4.2.8]
- P795_2565: preprotein translocase subunit SecD [K03072]
- P795_2560: preprotein translocase subunit SecF [K03074]
- P795_15875: preprotein translocase subunit SecE [K03073]
- P795_15620: hypothetical protein [K03075]
- P795_2115: secretion protein [K03076]
- P795_2570: preprotein translocase subunit [K03210]
- P795_17310: preprotein translocase subunit YidC [K03217]
- P795_2845: preprotein translocase subunit SecA [K03070; EC 7.4.2.8]
- P795_7235: signal recognition particle-docking protein FtsY [K03110]
- P795_14750: preprotein translocase subunit SecB [K03071]
- P795_13725: hypothetical protein [K03106; EC 3.6.5.4]
- P795_14955: Sec-independent protein translocase protein [K03116]
- P795_14960: Sec-independent protein translocase protein [K03117]
- P795_14965: sec-independent protein translocase [K03118]
- AGW27729.1: VirB5 [K03200]
- AGW27740.1: VirB9 [K03204]
- AGW27742.1: VirB6 [K03201]
- AGW27741.1: VirB8 [K03203]
- AGW27739.1: VirB10 [K03195]
- AGW27730.1: VirB4 [K03199; EC 7.4.2.8]
- AGW27738.1: VirB11 [K03196; EC 7.4.2.8]
- P795_10965: rhs element Vgr family protein [K11904]
- P795_16795: hypothetical protein [K11904]
- P795_10900: hypothetical protein [K11903]
- P795_10875: type VI secretion protein IcmF [K11891]
- P795_10840: aspartyl/glutamyl-tRNA(Asn/Gln) amidotransferase subunit B [K11892]
- P795_10855: Putative ClpA/B-type chaperone [K11907]

This pathway is Bacterial secretion system - Acinetobacter baumannii ZW85-1.
KEGG pathway abaz03070
Class: Environmental Information Processing > Membrane transport
